Model Exported from COBRA Toolbox (yms-xjtu/gsmmv1): Nicotinate and nicotinamide metabolism
Organism: an organism or community that the file does not name
10 reactions and 8 genes.

1. L-aspartate:oxygen oxidoreductase, EC 1.4.3.16
   O2 + L-Aspartate => H+ + H2O2 + Iminoaspartate  (cytosol)
   Genes: TX73_RS05420

2. glycerone phosphate:iminosuccinate alkyltransferase (cyclizing), EC 2.5.1.72
   Glycerone-phosphate + Iminoaspartate => 2 H2O + Phosphate + Quinolinate  (cytosol)
   Genes: TX73_RS05425

3. Nicotinate-nucleotide:pyrophosphate phosphoribosyltransferase (carboxylating), EC 2.4.2.19
   H+ + PRPP + Quinolinate => CO2 + PPi + Nicotinate ribonucleotide  (cytosol)
   Genes: TX73_RS05415

4. ATP:nicotinamide-nucleotide adenylyltransferase, EC 2.7.7.18
   ATP + Nicotinate ribonucleotide <=> PPi + Deamido-NAD  (cytosol)
   Genes: TX73_RS00860

5. deamido-NAD+:ammonia ligase (AMP-forming), EC 6.3.5.1
   ATP + NH3 + Deamido-NAD => NAD + PPi + AMP + 2 H+  (cytosol)
   Genes: TX73_RS10235

6. Nicotinate D-ribonucleotide phosphohydrolase, EC 3.1.3.5
   H2O + Nicotinate ribonucleotide => Phosphate + Nicotinate D-ribonucleoside  (cytosol)
   Genes: TX73_RS04920 or TX73_RS14710

7. rxn00664
   beta-Alanine <=> Quinolinate  (cytosol)

8. ATP:nicotinamide-nucleotide adenylyltransferase, EC 2.7.7.18
   ATP + Nicotinamide ribonucleotide => NAD + PPi  (cytosol)
   Genes: TX73_RS00860

9. Nicotinamide ribonucleotide phosphohydrolase, EC 3.1.3.5
   H2O + Nicotinamide ribonucleotide => Phosphate + N-Ribosylnicotinamide  (cytosol)
   Genes: TX73_RS04920 or TX73_RS14710

10. ATP:NAD+ 2'-phosphotransferase, EC 2.7.1.23
   ATP + NAD <=> NADP + ADP + H+  (cytosol)
   Genes: TX73_RS17450

Genes: TX73_RS05420, TX73_RS05425, TX73_RS05415, TX73_RS00860, TX73_RS10235, TX73_RS04920, TX73_RS14710, TX73_RS17450